# Protein export - Cellulophaga lytica DSM 7489
KEGG pathway cly03060
Organism: Cellulophaga lytica DSM 7489 (Prokaryotes > Bacteria > Bacteroidota > Cellulophaga)
Derived from the reference map by orthology, which does not show that the pathway is active here.
Class: Genetic Information Processing > Folding, sorting and degradation

## Genes
Celly_2166: preprotein translocase, SecY subunit [K03076]
Celly_0530: preprotein translocase, SecE subunit [K03073]
Celly_0768: preprotein translocase, SecG subunit [K03075]
Celly_2295: protein-export membrane protein SecD [K12257]
Celly_0127: preprotein translocase, YajC subunit [K03210]
Celly_0219: Membrane protein oxaA [K03217]
Celly_0043: Protein translocase subunit secA [K03070; EC 7.4.2.8]
Celly_2185: signal recognition particle protein [K03106; EC 3.6.5.4]
Celly_R0053: RNA component of signal recognition particle [K01983]
Celly_0478: signal recognition particle-docking protein FtsY [K03110]
Celly_0600: sec-independent translocation protein mttA/Hcf106 [K03116]
Celly_1345: twin-arginine translocation protein, TatA/E family subunit [K03116]
Celly_0032: Sec-independent protein translocase, TatC subunit [K03118]
Celly_0251: signal peptidase I [K03100; EC 3.4.21.89]
Celly_1073: Lipoprotein signal peptidase [K03101; EC 3.4.23.36]
